EMBL GEMs Clostridium hiranonis DSM 13275: Glycine, serine, alanine, and threonine metabolism
Organism: Clostridium hiranonis DSM 13275
3 reactions and 1 gene.
The model file names no subsystems; reactions are grouped by the subsystem or pathway that their identifiers have in BiGG, VMH, KEGG or MetaCyc, so a group may be only a fragment of its pathway.

1. HSDx, EC 1.1.1.3
   L-Homoserine + NAD+ <-> L-Aspartate 4-semialdehyde + H+ + NADH  (cytosol)

2. L-allo-Threonine Aldolase, EC 4.1.2.5
   L-Allo-threonine -> Acetaldehyde + Glycine  (cytosol)
   Genes: ltaE [WP_006440000_1]

3. Threonine aldolase, EC 4.1.2.5
   L-Threonine -> Acetaldehyde + Glycine  (cytosol)
   Genes: ltaE [WP_006440000_1]